One subsystem of 888828.3 (emmamglass/ProbioticsAndWomensHealth), a genome-scale metabolic model of Haemophilus parainfluenzae ATCC 33392: 25 reactions and 23 genes.
The model file names no subsystems; reactions are grouped by the subsystem or pathway that their identifiers have in BiGG, VMH, KEGG or MetaCyc, so a group may be only a fragment of its pathway.
Identifiers like hpr:PARA_14920 are KEGG genes, often of other species, which seem to stand in for this genome's matching genes.

reaction | equation | compartment | EC | gene rule | PMID
5'-methylthioadenosine nucleosidase | 5-Methylthioadenosine + H2O ⇌ 5-Methylthio-D-ribose + Adenine | cytosol | 3.2.2.16, 3.2.2.9 | hpr:PARA_14920 | -
S-Adenosyl-L-homocysteine homocysteinylribohydrolase | H2O + S-Adenosyl-homocysteine ⇌ S-Ribosylhomocysteine + Adenine | cytosol | 3.2.2.9 | hpr:PARA_14920 | -
S-(5-deoxy-D-ribos-5-yl)-L-homocysteine homocysteine-lyase[(4S)-4,5-dihydroxypentan-2,3-dione-forming] | S-Ribosylhomocysteine → N-(3-Oxododecanoyl)homoserine lactone + Homocysteine | cytosol | 4.4.1.21 | hpr:PARA_06090 | -
5-Methyltetrahydrofolate:L-homocysteine S-methyltransferase | Homocysteine + 5-Methyltetrahydrofolate ⇌ L-Methionine + Tetrahydrofolate | cytosol | 2.1.1.13 | hpr:PARA_09720 or daa:AKL17_2636 | -
Methionine Adenosyltransferase | L-Methionine + H2O + ATP → Phosphate + PPi + S-Adenosyl-L-methionine + H+ | cytosol | 2.5.1.6 | hpr:PARA_12890 | -
DNA (cytosine-5-)-methyltransferase | DNA cytosine + S-Adenosyl-L-methionine ⇌ DNA 5-methylcytosine + S-Adenosyl-homocysteine + H+ | cytosol | 2.1.1.37 | plh:VT85_23895 or echg:FY206_05140 | -
L-Methionine methanethiol-lyase (deaminating) | H2O + L-Methionine → MTTL + NH3 + 2-Oxobutyrate | cytosol | 4.4.1.11 | cbi:CLJ_B0032 | -
5-Methyltetrahydropteroyltriglutamate---Homocysteine S-Methyltransferase | Homocysteine + 5-Methyltetrahydropteroyltri-L-glutamate → L-Methionine + Tetrahydropteroyltri-L-glutamate | cytosol | 2.1.1.14 | hpr:PARA_18240 or hay:C3V42_02170 or hpr:PARA_16260 | -
L-Cystine L-Cysteine-Lyase (Deaminating) | L-Cystine + H2O ⇌ Thiocysteine + NH3 + Pyruvate | cytosol | 4.4.1.1, 4.4.1.8 | hpr:PARA_13240 | -
3-Mercaptopyruvate:cyanide sulfurtransferase | Sulfite + Mercaptopyruvate ⇌ Pyruvate + H2S2O3 | cytosol | 2.8.1.2 | frc:KX01_414 | -
L-Serine hydro-lyase (deaminating) | L-Serine ⇌ Dehydroalanine + H2O | cytosol | 4.3.1.17 | hpr:PARA_09610 | -
Serine Acetyltransferase | Acetyl-CoA + L-Serine ⇌ CoA + O-Acetyl-L-serine | cytosol | 2.3.1.30 | hpr:PARA_06230 | -
Cysteine Synthase | H2S + O-Acetyl-L-serine → Acetate + L-Cysteine | cytosol | 2.5.1.47, 2.5.1.65 | pfla:Pflav_073950 or hpr:PARA_07890 | -
L-Cysteine Hydrogen-Sulfide-Lyase (Deaminating; Pyruvate-Forming) | H2O + L-Cysteine → NH3 + Pyruvate + H+ + H2S | cytosol | 4.1.99.1, 4.4.1.1, 4.4.1.28 | mvu:Metvu_0638 or hpr:PARA_13240 | -
O-Acetyl-L-Homoserine:Hydrogen Sulfide S-(3-Amino-3-Carboxypropyl)Transferase | H2S + O-Acetyl-L-homoserine → Acetate + Homocysteine | cytosol | 2.5.1.49, 4.2.99.10 | hpr:PARA_19430 | -
CGT | Mercaptopyruvate + L-Glutamate ⇌ 2-Oxoglutarate + L-Cysteine | cytosol | 2.6.1.1, 2.6.1.3 | hpr:PARA_16700 | -
L-Cysteate:2-oxoglutarate aminotransferase | L-Cysteate + 2-Oxoglutarate ⇌ 3-Sulfopyruvate + L-Glutamate | cytosol | 2.6.1.1 | hpr:PARA_16700 | -
3-Sulfino-L-Alanine:2-Oxoglutarate Aminotransferase | 3-Sulfinoalanine + 2-Oxoglutarate ⇌ 3-Sulfinopyruvate + L-Glutamate | cytosol | 2.6.1.1 | hpr:PARA_16700 | -
(R)-2-hydroxyacid:NAD+ oxidoreductase | (2R)-3-Sulfolactate + NAD ⇌ NADH + H+ + 3-Sulfopyruvate | cytosol | 1.1.1.272, 1.1.1.337 | hpr:PARA_14070 | -
O-Acetyl-L-Homoserine Succinate-Lyase (Adding Cysteine) | O-Acetyl-L-homoserine + L-Cysteine → Acetate + H+ + Cystathionine | cytosol | 2.5.1.48 | hpr:PARA_12220 | -
O-Succinylhomoserine (Thiol)-Lyase | L-Cysteine + O-Succinyl-L-homoserine → Succinate + H+ + (2R)-2-azaniumyl-4-{[(2R)-2-azaniumyl-2-carboxylatoethyl]sulfanyl}butanoate | cytosol | 2.5.1.48, 4.2.99.9 | hpr:PARA_12220 | -
Beta-cystathionase | (2R)-2-azaniumyl-4-{[(2R)-2-azaniumyl-2-carboxylatoethyl]sulfanyl}butanoate + H2O → NH3 + Pyruvate + Homocysteine | cytosol | 4.4.1.8 | hpr:PARA_13240 | -
Homoserine O-Succinyltransferase | Succinyl-CoA + L-Homoserine → CoA + O-Succinyl-L-homoserine | cytosol | 2.3.1.46 | hpr:PARA_14720 | -
METBALT-RXN | O-Succinyl-L-homoserine + H2O → NH3 + Succinate + H+ + 2-Oxobutyrate | cytosol | 2.5.1.48, 4.3.1.- | hpr:PARA_12220 | -
Acetyl-CoA:L-homoserine O-acetyltransferase | Acetyl-CoA + L-Homoserine → CoA + O-Acetyl-L-homoserine | cytosol | 2.3.1.31 | hpr:PARA_14720 | -

Subsystem: Cysteine and methionine metabolism